beta-Alanine metabolism in an organism or community that the file does not name
Subsystem of S16_minglc_871_04-11-2021 (andreas-wagner-uzh/community-assembly-2022), a genome-scale metabolic model of an organism or community that the file does not name. It holds 3 reactions.
The model file names no subsystems; reactions are grouped by the subsystem or pathway that their identifiers have in BiGG, VMH, KEGG or MetaCyc, so a group may be only a fragment of its pathway.

reaction | equation | compartment | EC | gene rule | PMID
R03158: rxn02261 | CoA + 3hpp <=> H2O + 3-Hydroxypropanoyl-CoA | cytosol | - | - | -
R00706: 3-Oxopropanoate:NADP+ oxidoreductase (decarboxylating, | NADP + CoA + 3-Oxopropanoate => NADPH + CO2 + Acetyl-CoA + H+ | cytosol | - | - | -
R00705: 3-Oxopropanoate:NAD+ oxidoreductase (decarboxylating, | NAD + CoA + 3-Oxopropanoate => NADH + CO2 + Acetyl-CoA + H+ | cytosol | - | - | -